Selenocompound metabolism in Alkaliphilus oremlandii (strain OhILAs)
Subsystem of Path2Models BMID000000140821, a genome-scale metabolic model of Alkaliphilus oremlandii (strain OhILAs). It holds 7 reactions and 11 genes.
The model assigns no subsystems; reactions are grouped by the KEGG pathway of their KEGG reaction, so a group may be only a fragment of its pathway. Arrows are two-way because the pipeline did not curate directions.

- 2 H(+) + 3 H2O + 3 NADP(+) + hydrogen selenide <-> 5 H(+) + selenous acid + 3 NADPH in the intracellular. Hydrogen selenide:NADP+ oxidoreductase (EC 1.8.1.2, 1.8.1.9), encoded by Clos_0654 or Clos_0954. KEGG R03596.
- H2O + ATP + hydrogen selenide <-> H(+) + selenophosphate + AMP + phosphate in the intracellular. ATP:selenide, water phosphotransferase (EC 2.7.9.3), encoded by Clos_1738 or MetaCyc_GHBG_1769_MONOMER. KEGG R03595.
- H(+) + phosphate + L-selenocysteinyl-tRNA(Sec) <-> selenophosphate + L-seryl-tRNA(Sec) in the intracellular. selenophosphate:L-seryl-tRNASec selenium transferase (EC 2.9.1.1), encoded by Clos_1736 or MetaCyc_GHBG_1767_MONOMER. KEGG R08219.
- diphosphate(3-) + AMP + Sem-tRNA(Met) <-> L-selenomethionine + ATP + tRNA(Met) in the intracellular. Selenomethionine:tRNAMet ligase (AMP-forming) (EC 6.1.1.10), encoded by Clos_1001 or Clos_1003 or Clos_2662. KEGG R04773.
- 5 H(+) + L-selenomethionine + tetrahydropteroyltri-L-glutamate(4-) <-> 5 H(+) + selenohomocysteine + 5-methyltetrahydropteroyltri-L-glutamate(4-) in the intracellular. 5-methyltetrahydropteroyltri-L-glutamate:L-selenohomocysteine Se-methyltransferase (EC 2.1.1.13, 2.1.1.14), encoded by Clos_0080. KEGG R09365.
- 2 H(+) + NH4(+) + pyruvate + selenohomocysteine <-> 2 H(+) + L-selenocystathionine + H2O in the intracellular. Selenocystathionine L-homocysteine-lyase (deaminating) (EC 4.4.1.8), encoded by Clos_1074. KEGG R04941.
- 2 H2O + 2 NADP(+) + methylselenol <-> 2 H(+) + Methylselenic acid + 2 NADPH in the intracellular. methaneselenol:NADP+ oxidoreductase (EC 1.8.1.9), encoded by Clos_0654 or Clos_0954. KEGG R09372.

Genes: Clos_0654, Clos_0954, Clos_1738, MetaCyc_GHBG_1769_MONOMER, Clos_1001, Clos_1003, Clos_2662, Clos_1736, MetaCyc_GHBG_1767_MONOMER, Clos_1074, Clos_0080